A KEGG organism pathway
Organism: Escherichia coli O18:K1:H7 UTI89 (UPEC) (Prokaryotes > Bacteria > Enterobacteria > Escherichia)
Genes are placed on KEGG's reference pathway by orthology. The organism may not use every step.

Reactions
* 3-Oxo-OPC8-CoA => OPC6-CoA. OPC6-CoA + Acetyl-CoA <=> CoA + 3-Oxo-OPC8-CoA (R07891, EC 2.3.1.16). Catalysed by acetyl-CoA acyltransferase: UTI89_C2626, fadA (UTI89_C4430).
* 3-Oxo-OPC6-CoA => OPC4-CoA. OPC4-CoA + Acetyl-CoA <=> CoA + 3-Oxo-OPC6-CoA (R07895, EC 2.3.1.16). Catalysed by acetyl-CoA acyltransferase: UTI89_C2626, fadA.
* 3-Oxo-OPC4-CoA => (+)-7-Isojasmonic acid CoA. (+)-7-Isojasmonic acid CoA + Acetyl-CoA <=> CoA + 3-Oxo-OPC4-CoA (R07899, EC 2.3.1.16). Catalysed by acetyl-CoA acyltransferase: UTI89_C2626, fadA.
* Phosphatidylcholine => (9Z,12Z,15Z)-Octadecatrienoic acid. Phosphatidylcholine + H2O <=> 1-Acyl-sn-glycero-3-phosphocholine + (9Z,12Z,15Z)-Octadecatrienoic acid (R07859, EC 3.1.1.4). Catalysed by phospholipase A1/A2: pldA (UTI89_C4384).
* Phosphatidylcholine => (9Z,12Z,15Z)-Octadecatrienoic acid. Phosphatidylcholine + H2O <=> 2-Acyl-sn-glycero-3-phosphocholine + (9Z,12Z,15Z)-Octadecatrienoic acid (R07860, EC 3.1.1.32). Catalysed by phospholipase A1/A2: pldA.

The pathway described above: alpha-Linolenic acid metabolism - Escherichia coli O18:K1:H7 UTI89 (UPEC)
KEGG pathway eci00592
Class: Metabolism > Lipid metabolism
